Organism: Megamonas funiformis YIT 11815
Category: Metabolite Pathway / Metabolic
Propagated by homology from SMP0000903

## Summary
The degradation of galactose, also known as Leloir pathway, requires 3 main enzymes once Beta-D-galactose has been converted to galactose through an Aldose-1-epimerase. These are: galactokinase , galactose-1-phosphate uridylyltransferase and UDP-glucose 4-epimerase. Beta-D-galactose can be uptaken from the environment through a galactose proton symporter. It can also be produced by lactose degradation involving a lactose permease to uptake lactose from the environment and a beta-galactosidase to turn lactose into Beta-D-galactose. Galactose is degraded through the following process: Beta-D-galactose is introduced into the cytoplasm through a galactose proton symporter, or it can be synthesized from an alpha lactose that is introduced into the cytoplasm through a lactose permease. Alpha lactose interacts with water through a beta-galactosidase resulting in a beta-D-glucose and beta-D-galactose. Beta-D-galactose is isomerized into D-galactose. D-Galactose undergoes phosphorylation through a galactokinase, hence producing galactose 1 phosphate. On the other side of the pathway, a gluose-1-phosphate (product of the interaction of alpha-D-glucose 6-phosphate with a phosphoglucomutase resulting in a alpha-D-glucose-1-phosphate, an isomer of Glucose 1-phosphate, or an isomer of Beta-D-glucose 1-phosphate) interacts with UTP and a hydrogen ion in order to produce a uridine diphosphate glucose. This is followed by the interaction of galactose-1-phosphate with an established amount of uridine diphosphate glucose through a galactose-1-phosphate uridylyltransferase, which in turn output a glucose-1-phosphate and a uridine diphosphate galactose. The glucose -1-phosphate is transformed into a uridine diphosphate glucose through UTP--glucose-1-phosphate uridylyltransferase. The product, uridine diphosphate glucose, can undergo a reversible reaction in which it can be turned into uridine diphosphategalactose through an UDP-glucose 4-epimerase, and so the cycle can keep going as long as more lactose or galactose is imported into the cell.

Pathway: Galactose Degradation/Leloir Pathway (SMP0440955)